One subsystem of m9-EX_ser__L_e:14.88Context_Model (extrevaro/e-merlin), a genome-scale metabolic model of Pseudomonas putida KT2440: 5 reactions and 4 genes.
The model file names no subsystems; reactions are grouped by the subsystem or pathway that their identifiers have in BiGG, VMH, KEGG or MetaCyc, so a group may be only a fragment of its pathway.

- Arsenite [cytosol] + H+ [periplasm] => Arsenite [periplasm] + H+ [cytosol]. Arsenite transporter via proton antiport  periplasm, encoded by PP_1929 or PP_2717.
- Chromate + 2 H+ + 2 O2 + 2 NADH => Chromite + 2 Hydrogen peroxide + Superoxide anion + 2 NAD+ in the cytosol. Chromate reductase, encoded by PP_4138.
- Chromate + 2 H+ + 2 O2 + 2 NADPH => Chromite + 2 Hydrogen peroxide + Superoxide anion + 2 NADP+ in the cytosol. Chromate reductase, encoded by PP_4138.
- Copper [cytosol] + H+ [periplasm] + Potassium [periplasm] => Copper [periplasm] + H+ [cytosol] + Potassium [cytosol]. Copper  Cu2  transport out via proton antiport  periplasm, encoded by PP_0026.
- H+ [periplasm] + Antimonite [cytosol] => H+ [cytosol] + Antimonite [periplasm]. Antimonite transporter via proton antiport  periplasm, encoded by PP_1929 or PP_2717.

Genes: PP_1929, PP_2717, PP_4138, PP_0026

Subsystem: Heavy Metal Tolerance